97138.0 (lanl/friendlyNets), a genome-scale metabolic model of Clostridium sp. MD294: subsystems with one or two reactions
The model file names no subsystems; reactions are grouped by the subsystem or pathway that their identifiers have in BiGG, VMH, KEGG or MetaCyc, so a group may be only a fragment of its pathway.

- H2O + Isochorismate → Pyruvate + 2,3-Dihydroxy-2,3-dihydrobenzoate in the cytosol. Isochorismate pyruvate-hydrolase (EC 3.3.2.1), encoded by USF30483.1.
Subsystem: Biosynthesis of siderophore group nonribosomal peptides

- L-Lysine + H+ → CO2 + Cadaverine in the cytosol. L-lysine carboxy-lyase (cadaverine-forming) (EC 4.1.1.18), encoded by USF29020.1.
- 2-Oxo-6-aminocaproate → delta1-Piperideine-2-carboxylate + H2O + H+ in the cytosol. 6-Amino-2-oxohexanoate cyclation, no gene assigned.
Subsystem: Lysine degradation

- S-Ribosylhomocysteine → Homocysteine + 4-5-dihydroxy-2-3-pentanedione in the cytosol. S-ribosylhomocysteine lyase (EC 4.4.1.21), encoded by USF30663.1.
Subsystem: S-adenosyl-L-methionine cycle I

- H2O + PPi → 2 Phosphate + H+ in the cytosol. diphosphate phosphohydrolase (EC 3.6.1.1), encoded by USF30152.1.
Subsystem: (aminomethyl)phosphonate degradation

- ATP + Acetate ⇌ Acetylphosphate + ADP in the cytosol. ATP:acetate phosphotransferase (EC 2.7.2.1, 2.7.2.15), encoded by USF28725.1.
- Phosphate + Acetyl-CoA ⇌ CoA + Acetylphosphate in the cytosol. acetyl-CoA:phosphate acetyltransferase (EC 2.3.1.8), encoded by USF28726.1.
Subsystem: Taurine and hypotaurine metabolism

- UDP-N-acetyl-D-mannosamine + Undecaprenyl diphospho N-acetyl-glucosamine ⇌ N-Acetyl-beta-D-mannosaminyl-1,4-N-acetyl-D- glucosaminyldiphosphoundecaprenol + UDP in the cytosol. UDP-N-acetyl-D-mannosamine:N-acetyl-beta-D-glucosaminyldiphosphoundecaprenol beta-1,4-N-acetylmannosaminyltransferase (EC 2.4.1.187), encoded by USF29932.1.
Subsystem: poly(ribitol phosphate) wall teichoic acid biosynthesis I (B. subtilis)

- L-3-Cyanoalanine + L-Glutamate ⇌ gamma-Glutamyl-beta-cyanoalanine + H2O in the cytosol. (5-Glutamyl)-peptide:amino-acid 5-glutamyltransferase (EC 2.3.2.2), encoded by USF30605.1.
Subsystem: Cyanoamino acid metabolism

- L-Aspartate4-semialdehyde + Pyruvate → Dihydrodipicolinate + 2 H2O + H+ in the cytosol. L-Aspartate-4-semialdehyde hydro-lyase (adding pyruvate and cyclizing) (EC 4.2.1.52), encoded by USF29995.1.
Subsystem: L-lysine biosynthesis I

- L-Inositol + NAD ⇌ 2-Inosose + NADH + H+ in the cytosol. myo-Inositol:NAD+ 2-oxidoreductase (EC 1.1.1.18), encoded by USF31079.1.
- Glucose-1-phosphate + TTP → dTDPglucose + PPi in the cytosol. dTTP:alpha-D-glucose-1-phosphate thymidylyltransferase (EC 2.7.7.24), encoded by USF29490.1.
Subsystem: Streptomycin biosynthesis

- H+ + H2CO3 ⇌ H2O + CO2 in the cytosol. carbonate hydro-lyase (carbon-dioxide-forming) (EC 4.2.1.1), encoded by USF30634.1.
- Carbamate + 2 H+ → CO2 + NH3 in the cytosol. carbamate hydro-lyase (EC 3.5.1.110, 4.2.1.104), no gene assigned.
Subsystem: Nitrogen metabolism

- Farnesyldiphosphate + Isopentenyldiphosphate → trans,trans,cis-Geranylgeranyl diphosphate + PPi + H+ in the cytosol. Farnesyl diphosphate:Isopentenyl diphosphate farnesyl cistransferase (EC 2.5.1.-), encoded by USF30930.1.
Subsystem: rubber biosynthesis

- GSH + H2O ⇌ L-Glutamate + Cys-Gly in the cytosol. glutathione gamma-glutamylaminopeptidase (EC 2.3.2.2, 3.4.19.13), encoded by USF30605.1.
- H2O + Cys-Gly ⇌ Glycine + L-Cysteine in the cytosol. L-cysteinylglycine dipeptidase (EC 3.4.11.1, 3.4.11.2, 3.4.11.23), encoded by USF29972.1 or USF30275.1.
Subsystem: Glutathione metabolism

- S-Adenosyl-L-methionine + UroporphyrinogenIII ⇌ Precorrin 1 + S-Adenosyl-homocysteine + H+ in the cytosol. S-adenosyl-L-methionine:uroporphyrinogen-III C-methyltransferase (EC 2.1.1.107), encoded by USF29882.1.
- S-Adenosyl-L-methionine + Precorrin 1 ⇌ Precorrin 2 + S-Adenosyl-homocysteine in the cytosol. S-adenosyl-L-methionine:precorrin-1 C-methyltransferase (EC 2.1.1.107), encoded by USF29882.1.
Subsystem: adenosylcobalamin biosynthesis II (aerobic)

- L-Alanine ⇌ D-Alanine in the cytosol. alanine racemase (EC 5.1.1.1), encoded by USF29980.1.
- ATP + 2 D-Alanine → ADP + Phosphate + H+ + Ala-Ala in the cytosol. D-AlanineD-Alanine ligase (ADP-forming) (EC 6.3.2.4), encoded by USF29344.1.
Subsystem: D-Alanine metabolism

- D-Lactate + Ubiquinone-8 → Pyruvate + Ubiquinol-8 in the cytosol. D-lactate dehydrogenase (EC 1.1.-.-, 1.1.2.4, 1.1.5.-), encoded by USF29428.1.
Subsystem: superpathway of methylglyoxal degradation

- Geranylgeranyl diphosphate + Isopentenyldiphosphate → pendp + PPi + H+ in the cytosol. geranylgeranyl-diphosphate:isopentenyl-diphosphate transtransferase (EC 2.5.1.81), encoded by USF29214.1.
Subsystem: ophiobolin F biosynthesis

- UDP-N-acetylglucosamine + Undecaprenylphosphate ⇌ UMP + Undecaprenyl diphospho N-acetyl-glucosamine in the cytosol. UDP-N-acetyl-D-glucosamine:undecaprenyl-phosphate N-acetyl-D-glucosamine phosphotransferase (EC 2.7.8.33), encoded by USF29353.1.
Subsystem: enterobacterial common antigen biosynthesis

- 4-Carboxymuconolactone + H+ → 3-oxoadipate-enol-lactone + CO2 in the cytosol. 4-Carboxymuconolactone carboxy-lyase (EC 4.1.1.44), encoded by USF29875.1.
Subsystem: Benzoate degradation

- Glycerol + NAD ⇌ NADH + H+ + D-Glyceraldehyde in the cytosol. Glycerol:NAD+ oxidoreductase (EC 1.1.1.-, 1.1.1.1, 1.1.1.21), encoded by USF30993.1 or USF31408.1 or USF29667.1.
Subsystem: Glycerolipid metabolism

- UDP-N-acetylglucosamine + H+ + HMA → UDP-3-O-(beta-hydroxymyristoyl)-N-acetylglucosamine + ACP in the cytosol. (R)-3-Hydroxytetradecanoly-[acyl-carrier-protein]:UDP-N-acetyl-glucosamine 3-O-(3-hydroxytetradecanoyl)transferase (EC 2.3.1.129), encoded by USF28721.1 or USF30645.1.
Subsystem: Lipopolysaccharide biosynthesis

- Decanoate + ATP + ACP → PPi + AMP + H+ + Decanoyl-ACP in the cytosol. acyl-[acyl-carrier-protein] synthetase  (n-C10:0) (EC 6.2.1.20), encoded by USF28721.1 or USF30645.1.
Subsystem: 9-decynoate biosynthesis

- Pantoate + ATP + beta-Alanine → PPi + AMP + 2 H+ + PAN in the cytosol. (R)-Pantoate:beta-alanine ligase (AMP-forming) (EC 6.3.2.1), encoded by USF30182.1.
Subsystem: beta-Alanine metabolism

- ATP + Sedoheptulose7-phosphate → ADP + H+ + Sedoheptulose 1,7-bisphosphate in the cytosol. ATP:Sedoheptulose 7-phosphate 1-phosphotransferase (EC 2.7.1.11), encoded by USF31260.1 or USF29873.1.
Subsystem: sedoheptulose bisphosphate bypass

- (2R,5Z)-4-methyl-5-[2-(phosphonatooxy)ethylidene]-2,5-dihydro-1,3-thiazole-2-carboxylate + 2 H+ + 4-Amino-2-methyl-5-diphosphomethylpyrimidine → CO2 + PPi + Thiamine phosphate in the cytosol. thiamin phosphate synthase (EC 2.5.1.3), encoded by USF28855.1.
Subsystem: thiamine diphosphate biosynthesis I (E. coli)

- (4-amino-2-methylpyrimidin-5-yl)methanaminium + H2O + H+ ⇌ NH3 + Toxopyrimidine in the cytosol. 4-amino-5-aminomethyl-2-methylpyrimidine aminohydrolase (EC 3.5.99.2), encoded by USF28995.1.
Subsystem: base-degraded thiamine salvage

- H2O + H+ + 5-Methylthioadenosine → 5'-Deoxy-5'-methylthioinosine + NH3 in the cytosol. S-methyl-5'-thioadenosine amidohydrolase (EC 3.5.4.31), encoded by USF28756.1 or USF28756.1.
Subsystem: S-methyl-5'-thioadenosine degradation III

- 1-Hydroxy-2-methyl-2-butenyl 4-diphosphate + Oxidized-flavodoxins + H2O ⇌ Reduced-flavodoxins + 2 H+ + 2-C-methyl-D-erythritol2-4-cyclodiphosphate in the cytosol. rxn43581_c0 (EC 1.17.7.3), encoded by USF30926.1.
Subsystem: methylerythritol phosphate pathway I

- Phosphate + Maltotetraose → Glucose-1-phosphate + Amylotriose in the cytosol. maltodextrin phosphorylase (EC 2.4.1.1), encoded by USF28921.1.
Subsystem: glycogen degradation I

- 2-Amino-3-carboxymuconate semialdehyde → Quinolinate + H2O in the cytosol. rxn02989, no gene assigned.
Subsystem: Tryptophan metabolism

- H2O2 + 2-Oxo-6-aminocaproate → 5-Aminopentanoate + H2O + CO2 in the cytosol. RXN-8243, no gene assigned.
Subsystem: L-lysine degradation VII

- UDP + Trehalose 6-phosphate → UDP-glucose + D-glucose-6-phosphate in the cytosol. UDPglucose:D-glucose-6-phosphate 1-alpha-D-glucosyltransferase (EC 2.4.1.15), no gene assigned.
Subsystem: trehalose biosynthesis I

- L-Glutamine + ribose-5-phosphate + Glyceraldehyde3-phosphate → 3 H2O + Phosphate + Pyridoxal phosphate + L-Glutamate + H+ in the cytosol. pyridoxal 5'-phosphate synthase (glutamine hydrolyzing) (EC 4.3.3.6), no gene assigned.
Subsystem: pyridoxal 5'-phosphate biosynthesis II

- Dehydroalanine → 2-iminiopropanoate in the cytosol. rxn41492_c0, no gene assigned.
- H2O + 2-iminiopropanoate → NH3 + Pyruvate in the cytosol. rxn44493_c0, no gene assigned.
Subsystem: L-methionine biosynthesis I

- L-Cysteine → H+ + H2S + Dehydroalanine in the cytosol. rxn47875_c0, no gene assigned.
Subsystem: L-cysteine degradation II

- S-Sulfanylglutathione + O2 → (2S)-2-azaniumyl-5-{[(2R)-1-[(carboxylatomethyl)amino]-1-oxo-3-(sulfinatosulfanyl)propan-2-yl]amino}-5-oxopentanoate + H+ in the cytosol. S-sulfanylglutathione:oxygen oxidoreductase, no gene assigned.
- H2O + (2S)-2-azaniumyl-5-{[(2R)-1-[(carboxylatomethyl)amino]-1-oxo-3-(sulfinatosulfanyl)propan-2-yl]amino}-5-oxopentanoate → GSH + Sulfite in the cytosol. rxn41401_c0, no gene assigned.
Subsystem: sulfide oxidation III (persulfide dioxygenase)

- GSH + S → S-Sulfanylglutathione in the cytosol. R08677 (EC 1.13.11.18), no gene assigned.
Subsystem: sulfur oxidation II (Fe+3-dependent)

- ADP [cytosol] + Phosphate [cytosol] + 4 H+ [extracellular space] → H2O [cytosol] + ATP [cytosol] + 3 H+ [cytosol]. coupling factors (F0, F1 and CF1) (EC 3.6.3.14, 7.1.2.2), no gene assigned.
Subsystem: ATP biosynthesis